Escherichia coli serotype O:1B/Salmonella enterica serotype O:42 O antigen biosynthesis in an organism or community that the file does not name
Subsystem of Fischerella-sp-NIES-3754 (paromita98/RECONSTRUCTION-OF-GENOME-SCALE-METABOLIC-MODEL), a genome-scale metabolic model of an organism or community that the file does not name. It holds 3 reactions and 1 gene.

1. UDP-N-acetyl-D-glucosamine 2-epimerase (rxn00292_c0), EC 5.1.3.14
   H2O + UDP-N-acetylglucosamine => UDP + N-Acetyl-D-mannosamine  (cytosol)
   Genes: NZ_AP017305_1_1913368_1912274

2. UDP-N-acetyl-D-glucosamine 2-epimerase (rxn00297_c0), EC 5.1.3.14
   UDP-N-acetylglucosamine <=> UDP-N-acetyl-D-mannosamine  (cytosol)
   Genes: NZ_AP017305_1_1913368_1912274

3. N-acetyl-D-mannosamine N-acetylmannosaminohydrolase (rxn01953_c0), EC 5.1.3.14
   H2O + UDP-N-acetyl-D-mannosamine => UDP + N-Acetyl-D-mannosamine  (cytosol)
   Genes: NZ_AP017305_1_1913368_1912274